One subsystem of Path2Models BMID000000141682, a genome-scale metabolic model of Leptospira biflexa serovar Patoc (strain Patoc 1 / Ames): 25 reactions and 17 genes.
The model assigns no subsystems; reactions are grouped by the KEGG pathway of their KEGG reaction, so a group may be only a fragment of its pathway. Arrows are two-way because the pipeline did not curate directions.

- H2O + citraconate(2-) <-> D-erythro-3-methylmalate(2-) in the intracellular. R03898 (EC 4.2.1.35), encoded by LBF_1180 or LBF_1181 or LBF_1575 or LBF_1576. KEGG R03898.
- NADH(2-) + CO(2) + 2-oxobutanoate <-> D-erythro-3-methylmalate(2-) + NAD(+) in the intracellular. (2R,3S)-3-methylmalate:NAD+ oxidoreductase (EC 1.1.1.85, 1.1.1.n5), encoded by LBF_2251. KEGG R00994.
- H(+) + NADH(2-) + (2S)-2-isopropyl-3-oxosuccinate(2-) <-> NAD(+) + (2R,3S)-3-isopropylmalate(2-) in the intracellular. 3-Isopropylmalate:NAD+ oxidoreductase (EC 1.1.1.85), encoded by LBF_2251. KEGG R04426.
- (2R,3S)-3-isopropylmalate(2-) <-> 2-isopropylmaleate(2-) + H2O in the intracellular. 3-Isopropylmalate hydro-lyase (EC 4.2.1.33), encoded by LBF_1180 or LBF_1181 or LBF_1575 or LBF_1576. KEGG R04001.
- (2S)-2-isopropylmalate(2-) <-> 2-isopropylmaleate(2-) + H2O in the intracellular. 2-Isopropylmalate hydro-lyase (EC 4.2.1.33), encoded by LBF_1180 or LBF_1181 or LBF_1575 or LBF_1576. KEGG R03968.
- H(+) + NADH(2-) + NH4(+) + 4-methyl-2-oxopentanoate <-> L-leucine zwitterion + H2O + NAD(+) in the intracellular. L-leucine:NAD+ oxidoreductase (deaminating) (EC 1.4.1.9), encoded by LBF_0002. KEGG R01088.
- 4-methyl-2-oxopentanoate + L-glutamate <-> L-leucine zwitterion + 2-oxoglutarate in the intracellular. L-Leucine:2-oxoglutarate aminotransferase (EC 2.6.1.42, 2.6.1.6, 2.6.1.67), encoded by LBF_0002. KEGG R01090.
- 3-methyl-2-oxobutanoate + L-glutamate <-> L-valine zwitterion + 2-oxoglutarate in the intracellular. L-Valine:2-oxoglutarate aminotransferase (EC 2.6.1.42, 2.6.1.6), encoded by LBF_0002 or LBF_0672. KEGG R01214.
- 2-oxoglutarate + L-isoleucine zwitterion <-> (S)-3-methyl-2-oxovalerate + L-glutamate in the intracellular. L-Isoleucine:2-oxoglutarate aminotransferase (EC 2.6.1.42, 2.6.1.67), encoded by LBF_0002. KEGG R02199.
- H2O + (S)-3-methyl-2-oxovalerate <-> (2R,3R)-2,3-dihydroxy-3-methylpentanoate in the intracellular. (R)-2,3-Dihydroxy-3-methylpentanoate hydro-lyase (EC 4.2.1.9), encoded by LBF_3238. KEGG R05070.
- H(+) + (R)-3-hydroxy-3-methyl-2-oxopentanoate + NADPH <-> (2R,3R)-2,3-dihydroxy-3-methylpentanoate + NADP(+) in the intracellular. (R)-2,3-Dihydroxy-3-methylpentanoate:NADP+ oxidoreductase (isomerizing) (EC 1.1.1.86), encoded by LBF_0685. KEGG R05068.
- H(+) + 3-hydroxy-3-methyl-2-oxobutanoate + NADPH <-> NADP(+) + 2,3-dihydroxy-3-methylbutanoate in the intracellular. (R)-2,3-Dihydroxy-3-methylbutanoate:NADP+ oxidoreductase (isomerizing) (EC 1.1.1.86), encoded by LBF_0685. KEGG R04440.
- 2,3-dihydroxy-3-methylbutanoate <-> H2O + 3-methyl-2-oxobutanoate in the intracellular. 2,3-Dihydroxy-3-methylbutanoate hydro-lyase (EC 4.2.1.9), encoded by LBF_3238. KEGG R01209, R04441.
- H2O + acetyl-CoA(4-) + 3-methyl-2-oxobutanoate <-> H(+) + CoA + (2S)-2-isopropylmalate(2-) in the intracellular. acetyl-CoA:3-methyl-2-oxobutanoate C-acetyltransferase (thioester-hydrolysing, carboxymethyl-forming) (EC 2.3.3.13, 4.1.3.12), encoded by LBF_1067 or LBF_1792. KEGG R01213.
- 3-methyl-2-oxobutanoate + L-alanine zwitterion <-> L-valine zwitterion + pyruvate in the intracellular. L-Valine:pyruvate aminotransferase (EC 2.6.1.66), encoded by LBF_0672 or LBF_0002. KEGG R01215.
- H2O + acetyl-CoA(4-) + pyruvate <-> H(+) + CoA + D-citramalate(2-) in the intracellular. R07399 (EC 2.3.1.182), encoded by LBF_1237. KEGG R07399.
- H2O + citraconate(2-) <-> D-citramalate(2-) in the intracellular. (R)-2-Methylmalate hydro-lyase (EC 4.2.1.35), encoded by LBF_1180 or LBF_1181 or LBF_1575 or LBF_1576. KEGG R03896.
- H(+) + 2-oxobutanoate + pyruvate <-> (S)-2-hydroxy-2-ethyl-3-oxobutanoate + CO(2) in the intracellular. pyruvate:2-oxobutanoate acetaldehydetransferase (decarboxylating) (EC 2.2.1.6, 4.1.3.18), encoded by LBF_0583 or LBF_0766 or LBF_2291 or LBF_2292. KEGG R08648.
- (S)-2-hydroxy-2-ethyl-3-oxobutanoate <-> (R)-3-hydroxy-3-methyl-2-oxopentanoate in the intracellular. (S)-2-Aceto-2-hydroxybutanoate:NADP+ oxidoreductase (isomerizing) (EC 1.1.1.86, 5.4.99.3), encoded by LBF_0685. KEGG R05069.
- H(+) + 2 pyruvate <-> CO(2) + 2-acetyllactate in the intracellular. pyruvate:pyruvate acetaldehydetransferase (decarboxylating) (EC 2.2.1.6, 4.1.3.18), encoded by LBF_0583 or LBF_0766 or LBF_2291 or LBF_2292. KEGG R00006, R00226.
- 3-hydroxy-3-methyl-2-oxobutanoate <-> 2-acetyllactate in the intracellular. 2-Acetolactate methylmutase (EC 1.1.1.86, 5.4.99.3), encoded by LBF_0685. KEGG R03052, R05071.
- H(+) + (2S)-2-isopropyl-3-oxosuccinate(2-) <-> CO(2) + 4-methyl-2-oxopentanoate in the intracellular. R01652 (EC 1.1.1.85), encoded by LBF_2251. KEGG R01652.
- H(+) + NADH(2-) + NH4(+) + 3-methyl-2-oxobutanoate <-> L-valine zwitterion + H2O + NAD(+) in the intracellular. L-Valine:NAD+ oxidoreductase(deaminating) (EC 1.4.1.23, 1.4.1.9), encoded by LBF_0002 or LBF_0672. KEGG R01434.
- H2O + L-isoleucine zwitterion + NAD(+) <-> H(+) + NADH(2-) + NH4(+) + (S)-3-methyl-2-oxovalerate in the intracellular. L-Isoleucine:NAD+ oxidoreductase(deaminating) (EC 1.4.1.9), encoded by LBF_0002. KEGG R02196.
- NH4(+) + 2-oxobutanoate <-> L-threonine zwitterion in the intracellular. L-threonine ammonia-lyase (2-oxobutanoate-forming) (EC 4.3.1.19), encoded by LBF_1539. KEGG R00996.

Genes: LBF_1539, LBF_0002, LBF_0672, LBF_1237, LBF_1180, LBF_1181, LBF_1575, LBF_1576, LBF_2251, LBF_0685, LBF_1067, LBF_1792, LBF_3238, LBF_0583, LBF_0766, LBF_2291, LBF_2292

Subsystem: Valine, leucine and isoleucine biosynthesis